Transport of unknown mechanism in an organism or community that the file does not name
Subsystem of SRR9275450.asm1 (Gibbons-Lab/2021_microbiome_course_data), a genome-scale metabolic model of an organism or community that the file does not name. It holds 5 reactions.
The model file names no subsystems; reactions are grouped by the subsystem or pathway that their identifiers have in BiGG, VMH, KEGG or MetaCyc, so a group may be only a fragment of its pathway.

1. Acetamide transport, extracellular (ADtr)
   Acetamide [extracellular space] → Acetamide [cytosol]
   MetaNetX MNXR95496

2. Release of biotin across the basolatral membrane (BTNTe)
   Biotin [cytosol] ⇌ Biotin [extracellular space]
   Rhea 28458, 28459; MetaNetX MNXR96333

3. DHPt
   4,5-dihydroxy-2,3-pentanedione [cytosol] → 4,5-dihydroxy-2,3-pentanedione [extracellular space]

4. IBTOLt
   Isobutanol [cytosol] → Isobutanol [extracellular space]

5. Thiamine transprot (passive - red blood cell) (THMtrbc)
   Thiamin [extracellular space] ⇌ Thiamin [cytosol]
   MetaNetX MNXR131128